Butanoate metabolism in Anaerostipes sp. 3_2_56FAA
Subsystem of AGORA 1.03 Anaerostipes sp. 3_2_56FAA, a genome-scale metabolic model of Anaerostipes sp. 3_2_56FAA. It holds 13 reactions and 14 genes.

1. 4-Hydroxybutanoate:NAD+ oxidoreductase (4HBNOX)
   4-Hydroxybutanoate + NAD+ <-> H+ + NADH + Succinic semialdehyde  (cytosol)
   Genes: 665937.3.peg.2963

2. succinate-semialdehyde dehydrogenase (NAD), reversible (SSALxr)
   H2O + NAD+ + Succinic semialdehyde <-> 2 H+ + NADH + Succinate  (cytosol)

3. succinate-semialdehyde dehydrogenase (NADP), reversible (SSALyr)
   H2O + NADP+ + Succinic semialdehyde <-> 2 H+ + NADPH + Succinate  (cytosol)

4. acetoacetyl-CoA reductase reversible (PHPB2i)
   Acetoacetyl-CoA + H+ + NADPH -> (S)-3-hydroxybutanoyl-CoA(4-) + NADP+  (cytosol)
   Genes: 665937.3.peg.2426

5. (S)-3-Hydroxybutanoyl-coa[c] 3-epimerase (3HBCOAE)
   (S)-3-hydroxybutanoyl-CoA(4-) <-> (R)-3-hydroxybutanoyl-CoA(4-)  (cytosol)

6. Vinylacetyl-CoA delta3-delta2-isomerase (3BTCOAI)
   3-Butenoyl-CoA <-> crotonoyl-CoA(4-)  (cytosol)
   Genes: 665937.3.peg.2449

7. acyl-CoA dehydrogenase (butanoyl-CoA) (ACOAD1i)
   crotonoyl-CoA(4-) + H+ + NADH -> Butanoyl-CoA + NAD+  (cytosol)
   Genes: 665937.3.peg.1123 or (665937.3.peg.2020 and 665937.3.peg.2023 and 665937.3.peg.960) or 665937.3.peg.2427 or 665937.3.peg.841 or 665937.3.peg.915

8. Butyryl-CoA:acetate CoA-transferase (BTCOAACCOAT)
   acetate + Butanoyl-CoA -> Acetyl-CoA + butyrate  (cytosol)

9. Acetyl-CoA:acetoacetyl-CoA transferase, reversible (ACACCTr)
   Acetoacetyl-CoA + acetate <-> acetoacetate + Acetyl-CoA  (cytosol)
   Genes: 665937.3.peg.1542 or 665937.3.peg.1724 or 665937.3.peg.843

10. acetyl-CoA: 4-hydroxybutanoate CoA transferase (ACCOAT)
   4-Hydroxybutanoate + Acetyl-CoA <-> 4-Hydroxybutyryl-CoA + acetate  (cytosol)
   Genes: 665937.3.peg.2964

11. 3-hydroxybutyryl-CoA dehydratase (3HBCD)
   4-Hydroxybutyryl-CoA <-> 3-Butenoyl-CoA + H2O  (cytosol)
   Genes: 665937.3.peg.2449

12. Conversion of crotonoyl-CoA to butyryl-CoA by Bcd-Etf complex (BTCOADH)
   crotonoyl-CoA(4-) + Oxidized ferredoxin + 2 H+ + 2 NADH <-> Butanoyl-CoA + Reduced ferredoxin + 2 NAD+  (cytosol)

13. Ferredoxin:NAD oxidoreductase, generating a proton motive force (FDNADOX_H)
   Reduced ferredoxin [cytosol] + NAD+ [cytosol] <-> Oxidized ferredoxin [cytosol] + H+ [extracellular space] + NADH [cytosol]

Genes: 665937.3.peg.2449, 665937.3.peg.2963, 665937.3.peg.1542, 665937.3.peg.1724, 665937.3.peg.843, 665937.3.peg.2964, 665937.3.peg.1123, 665937.3.peg.2020, 665937.3.peg.2023, 665937.3.peg.960, 665937.3.peg.2427, 665937.3.peg.841, 665937.3.peg.915, 665937.3.peg.2426